One subsystem of AGORA2 Salmonella enterica subsp enterica serovar Enteritidis str 607308 19, a genome-scale metabolic model of Salmonella enterica subsp enterica serovar Enteritidis str 607308 19, version 2.01: 20 reactions and 13 genes.

- Maltose + maltotriose → D-glucose + Maltotetraose in the cytosol. Amylomaltase (maltotriose) (EC 2.4.1.25), encoded by SEEE0819_RS38540.
- H2O + alpha-Methyl-D-glucoside ⇌ D-glucose + methanol in the cytosol. beta-glucosidase (methyl-alpha-D-glucoside) (EC 3.2.1.21), encoded by SEEE0819_RS33090.
- H2O + beta-Methylglucoside ⇌ D-glucose + methanol in the cytosol. beta-glucosidase (EC 3.2.1.21), encoded by SEEE0819_RS33090.
- Maltose + Maltotetraose → D-glucose + maltopentaose in the cytosol. Amylomaltase (maltotetraose) (EC 2.4.1.25), encoded by SEEE0819_RS38540.
- Maltose + maltopentaose → D-glucose + Maltohexaose in the cytosol. Amylomaltase (maltopentaose) (EC 2.4.1.25), encoded by SEEE0819_RS38540.
- Maltose + Maltohexaose → D-glucose + maltoheptaose in the cytosol. Amylomaltase (maltohexaose) (EC 2.4.1.25), encoded by SEEE0819_RS38540.
- maltoheptaose + phosphate ⇌ D-Glucose 1-phosphate + Maltohexaose in the cytosol. Maltodextrin phosphorylase (maltoheptaose) (EC 2.4.1.1), encoded by SEEE0819_RS38545.
- CTP + D-Glucose 1-phosphate + H+ ⇌ CDPglucose + Diphosphate in the cytosol. Glucose-1-phosphate cytidylyltransferase (EC 2.7.7.33), encoded by SEEE0819_RS28275.
- maltopentaose + phosphate ⇌ D-Glucose 1-phosphate + Maltotetraose in the cytosol. Maltodextrin phosphorylase (maltopentaose) (EC 2.4.1.1), encoded by SEEE0819_RS38545.
- Maltohexaose + phosphate ⇌ D-Glucose 1-phosphate + maltopentaose in the cytosol. Maltodextrin phosphorylase (maltohexaose) (EC 2.4.1.1), encoded by SEEE0819_RS38545.
- cellobiose + H2O → 2 D-glucose in the cytosol. 1,4-beta-D-Glucan glucohydrolase (EC 3.2.1.21), encoded by SEEE0819_RS33090.
- ADP alpha-D-glucoside(2-) → ADP + Glycogen + H+ in the cytosol. glycogen synthase (ADPGlc) (EC 2.4.1.21), encoded by SEEE0819_RS38645.
- Glycogen + phosphate → D-Glucose 1-phosphate in the cytosol. glycogen phosphorylase, encoded by SEEE0819_RS38545 or SEEE0819_RS38640.
- H2O + Maltose → 2 D-glucose in the cytosol. Alpha-Glucosidase (EC 3.2.1.20), encoded by SEEE0819_RS41645.
- H2O + Maltose 6-phosphate → D-Glucose 6-phosphate + D-glucose in the cytosol. maltose-6-phosphate hydrolase (EC 3.2.1.122), no gene assigned.
- D-Glucose 6-phosphate + UDPglucose → H+ + alpha,alpha-Trehalose 6-phosphate + UDP in the cytosol. alpha,alpha-trehalose-phosphate synthase (UDP-forming) (EC 2.4.1.15), encoded by SEEE0819_RS45440.
- H2O + alpha,alpha-Trehalose 6-phosphate → D-Glucose 6-phosphate + D-glucose in the cytosol. trehalose-6-phosphate hydrolase (EC 3.2.1.93), encoded by SEEE0819_RS28890.
- H2O + alpha,alpha-Trehalose 6-phosphate → phosphate + Trehalose in the cytosol. trehalose-phosphatase (EC 3.1.3.12), encoded by SEEE0819_RS45435.
- H2O + Trehalose → 2 D-glucose in the cytosol. Alpha, Alpha-Trehalase (EC 3.2.1.28), encoded by SEEE0819_RS46190 or SEEE0819_RS38975.
- Acetyl-CoA + Maltose ⇌ Acetyl-maltose + CoA in the cytosol. maltose O-acetyltransferase (EC 2.3.1.79), encoded by SEEE0819_RS41300.

Subsystem: Starch and sucrose metabolism